Histidine metabolism - Salmonella enterica subsp. enterica serovar Typhimurium DT104
KEGG pathway send00340
Organism: Salmonella enterica subsp. enterica serovar Typhimurium DT104 (Prokaryotes > Bacteria > Enterobacteria > Salmonella)
Projected from a reference pathway through KEGG orthologs, so not all of it need apply to this organism.
Class: Metabolism > Amino acid metabolism

Histidine biosynthesis, PRPP => histidine (module M00026, complete in this genome):
1. 5-Phospho-alpha-D-ribose 1-diphosphate <=> 1-(5-Phospho-D-ribosyl)-ATP. 1-(5-Phospho-D-ribosyl)-ATP + Diphosphate <=> ATP + 5-Phospho-alpha-D-ribose 1-diphosphate (R01071, EC 2.4.2.17). Catalysed by ATP phosphoribosyltransferase: hisG (DT104_21291).
2. 1-(5-Phospho-D-ribosyl)-ATP => Phosphoribosyl-AMP. 1-(5-Phospho-D-ribosyl)-ATP + H2O <=> Phosphoribosyl-AMP + Diphosphate (R04035, EC 3.6.1.31). Catalysed by phosphoribosyl-AMP cyclohydrolase / phosphoribosyl-ATP pyrophosphohydrolase: hisI (DT104_21361).
3. Phosphoribosyl-AMP => 5-(5-Phospho-D-ribosylaminoformimino)-1-(5-phosphoribosyl)-imidazole-4-carboxamide. Phosphoribosyl-AMP + H2O <=> 5-(5-Phospho-D-ribosylaminoformimino)-1-(5-phosphoribosyl)-imidazole-4-carboxamide (R04037, EC 3.5.4.19). Catalysed by phosphoribosyl-AMP cyclohydrolase / phosphoribosyl-ATP pyrophosphohydrolase: hisI.
4. 5-(5-Phospho-D-ribosylaminoformimino)-1-(5-phosphoribosyl)-imidazole-4-carboxamide <=> N-(5'-Phospho-D-1'-ribulosylformimino)-5-amino-1-(5''-phospho-D-ribosyl)-4-imidazolecarboxamide (R04640, EC 5.3.1.16). Catalysed by phosphoribosylformimino-5-aminoimidazole carboxamide ribotide isomerase: hisA (DT104_21341).
5. N-(5'-Phospho-D-1'-ribulosylformimino)-5-amino-1-(5''-phospho-D-ribosyl)-4-imidazolecarboxamide => D-erythro-1-(Imidazol-4-yl)glycerol 3-phosphate. N-(5'-Phospho-D-1'-ribulosylformimino)-5-amino-1-(5''-phospho-D-ribosyl)-4-imidazolecarboxamide + L-Glutamine <=> D-erythro-1-(Imidazol-4-yl)glycerol 3-phosphate + 1-(5'-Phosphoribosyl)-5-amino-4-imidazolecarboxamide + L-Glutamate (R04558, EC 4.3.2.10). Catalysed by imidazole glycerol-phosphate synthase subunit HisF: hisF (DT104_21351); imidazole glycerol-phosphate synthase subunit HisH: hisH (DT104_21331).
6. D-erythro-1-(Imidazol-4-yl)glycerol 3-phosphate => 3-(Imidazol-4-yl)-2-oxopropyl phosphate. D-erythro-1-(Imidazol-4-yl)glycerol 3-phosphate <=> 3-(Imidazol-4-yl)-2-oxopropyl phosphate + H2O (R03457, EC 4.2.1.19). Catalysed by imidazoleglycerol-phosphate dehydratase / histidinol-phosphatase: hisB (DT104_21321).
7. 3-(Imidazol-4-yl)-2-oxopropyl phosphate <=> L-Histidinol phosphate. L-Histidinol phosphate + 2-Oxoglutarate <=> 3-(Imidazol-4-yl)-2-oxopropyl phosphate + L-Glutamate (R03243, EC 2.6.1.9). Catalysed by histidinol-phosphate aminotransferase: hisC (DT104_21311).
8. L-Histidinol phosphate => L-Histidinol. L-Histidinol phosphate + H2O <=> L-Histidinol + Orthophosphate (R03013, EC 3.1.3.15). Catalysed by imidazoleglycerol-phosphate dehydratase / histidinol-phosphatase: hisB.
9. L-Histidinol => L-Histidinal. L-Histidinol + NAD+ <=> L-Histidinal + NADH + H+ (R03012, EC 1.1.1.23). Catalysed by histidinol dehydrogenase: hisD (DT104_21301).
10. L-Histidinal => L-Histidine. L-Histidinal + H2O + NAD+ <=> L-Histidine + NADH + H+ (R01163, EC 1.1.1.23). Catalysed by histidinol dehydrogenase: hisD.

Histidine degradation, histidine => N-formiminoglutamate => glutamate (module M00045, complete in this genome):
1. L-Histidine => Urocanate. L-Histidine <=> Urocanate + Ammonia (R01168, EC 4.3.1.3). Catalysed by histidine ammonia-lyase: hutH (DT104_08071).
2. Urocanate => 4-Imidazolone-5-propanoate. 4-Imidazolone-5-propanoate <=> Urocanate + H2O (R02914, EC 4.2.1.49). Catalysed by urocanate hydratase: hutU (DT104_08061).
3. 4-Imidazolone-5-propanoate => N-Formimino-L-glutamate. 4-Imidazolone-5-propanoate + H2O <=> N-Formimino-L-glutamate (R02288, EC 3.5.2.7). Catalysed by imidazolonepropionase: hutI (DT104_08031).
4. N-Formimino-L-glutamate => N-Formyl-L-glutamate. Reaction R02286. No gene is listed for this step.
5. N-Formyl-L-glutamate => L-Glutamate. Reaction R00525. No gene is listed for this step.
  Alternative to steps 4-5: N-Formimino-L-glutamate => L-Glutamate. N-Formimino-L-glutamate + H2O <=> L-Glutamate + Formamide (R02285, EC 3.5.3.8). Catalysed by formiminoglutamase: hutG (DT104_08041).

Modules complete in this genome:
  Histidine biosynthesis, PRPP => histidine (M00026)
  Histidine degradation, histidine => N-formiminoglutamate => glutamate (M00045)
